Pathway: Phenylalanine, tyrosine and tryptophan biosynthesis - Salmonella enterica subsp. enterica serovar Paratyphi A AKU12601
KEGG pathway sek00400
Organism: Salmonella enterica subsp. enterica serovar Paratyphi A AKU12601 (Prokaryotes > Bacteria > Enterobacteria > Salmonella)
Derived from the reference map by orthology, which does not show that the pathway is active here.
Class: Metabolism > Amino acid metabolism

## Shikimate pathway, phosphoenolpyruvate + erythrose-4P => chorismate (module M00022, complete in this genome)
Step 1: Phosphoenolpyruvate + D-Erythrose 4-phosphate => 2-Dehydro-3-deoxy-D-arabino-heptonate 7-phosphate. Phosphoenolpyruvate + D-Erythrose 4-phosphate + H2O <=> 2-Dehydro-3-deoxy-D-arabino-heptonate 7-phosphate + Orthophosphate (R01826, EC 2.5.1.54). Catalysed by 3-deoxy-7-phosphoheptulonate synthase: SSPA1388, SSPA1850, SSPA2354.
Step 2: 2-Dehydro-3-deoxy-D-arabino-heptonate 7-phosphate => 3-Dehydroquinate. 2-Dehydro-3-deoxy-D-arabino-heptonate 7-phosphate <=> 3-Dehydroquinate + Orthophosphate (R03083, EC 4.2.3.4). Catalysed by 3-dehydroquinate synthase: SSPA3127.
Step 3: 3-Dehydroquinate <=> 3-Dehydroshikimate. 3-Dehydroquinate <=> 3-Dehydroshikimate + H2O (R03084, EC 4.2.1.10). Catalysed by 3-dehydroquinate dehydratase I: SSPA1385.
Step 4: 3-Dehydroshikimate <=> Shikimate. Shikimate + NADP+ <=> 3-Dehydroshikimate + NADPH + H+ (R02413, EC 1.1.1.25). Catalysed by shikimate dehydrogenase: SSPA3047.
Step 5: Shikimate => Shikimate 3-phosphate. ATP + Shikimate <=> ADP + Shikimate 3-phosphate (R02412, EC 2.7.1.71). Catalysed by shikimate kinase: SSPA2178, SSPA3128.
Step 6: Shikimate 3-phosphate <=> 5-O-(1-Carboxyvinyl)-3-phosphoshikimate. Phosphoenolpyruvate + Shikimate 3-phosphate <=> Orthophosphate + 5-O-(1-Carboxyvinyl)-3-phosphoshikimate (R03460, EC 2.5.1.19). Catalysed by 3-phosphoshikimate 1-carboxyvinyltransferase: SSPA1692.
Step 7: 5-O-(1-Carboxyvinyl)-3-phosphoshikimate => Chorismate. 5-O-(1-Carboxyvinyl)-3-phosphoshikimate <=> Chorismate + Orthophosphate (R01714, EC 4.2.3.5). Catalysed by chorismate synthase: SSPA0444.

## Phenylalanine biosynthesis, chorismate => phenylpyruvate => phenylalanine (module M00024, complete in this genome)
Step 1: Chorismate <=> Prephenate (R01715, EC 5.4.99.5). Catalysed by chorismate mutase: SSPA1465; chorismate mutase / prephenate dehydratase: SSPA2351; chorismate mutase / prephenate dehydrogenase: SSPA2353.
Step 2: Prephenate => Phenylpyruvate. Prephenate <=> Phenylpyruvate + H2O + CO2 (R01373, EC 4.2.1.51, 4.2.1.91). Catalysed by cyclohexadienyl dehydratase: SSPA0932; chorismate mutase / prephenate dehydratase: SSPA2351.
Step 3: Phenylpyruvate <=> L-Phenylalanine. L-Phenylalanine + 2-Oxoglutarate <=> Phenylpyruvate + L-Glutamate (R00694, EC 2.6.1.1, 2.6.1.57, 2.6.1.9). Catalysed by aspartate aminotransferase: SSPA1673; histidinol-phosphate aminotransferase: SSPA0748; aromatic-amino-acid transaminase: SSPA3774.

## Tyrosine biosynthesis, chorismate => HPP => tyrosine (module M00025, complete in this genome)
Step 1: Chorismate <=> Prephenate. Reaction R01715 (SSPA1465, SSPA2351, SSPA2353), as in step 1 of module M00024.
Step 2: Prephenate <=> 3-(4-Hydroxyphenyl)pyruvate. Prephenate + NAD+ <=> 3-(4-Hydroxyphenyl)pyruvate + CO2 + NADH + H+ (R01728, EC 1.3.1.12). Catalysed by chorismate mutase / prephenate dehydrogenase: SSPA2353.
Step 3: 3-(4-Hydroxyphenyl)pyruvate <=> L-Tyrosine. L-Tyrosine + 2-Oxoglutarate <=> 3-(4-Hydroxyphenyl)pyruvate + L-Glutamate (R00734, EC 2.6.1.1, 2.6.1.57, 2.6.1.9). Catalysed by aspartate aminotransferase: SSPA1673; histidinol-phosphate aminotransferase: SSPA0748; aromatic-amino-acid transaminase: SSPA3774.

## Tryptophan biosynthesis, chorismate => tryptophan (module M00023, partly present)
Step 1: Chorismate => Anthranilate. Chorismate + Ammonia <=> Anthranilate + Pyruvate + H2O (R00985, EC 4.1.3.27). Catalysed by anthranilate synthase component I: SSPA1073. Alternatively: Chorismate + L-Glutamine <=> Anthranilate + Pyruvate + L-Glutamate (R00986, EC 4.1.3.27). Catalysed by anthranilate synthase component I: SSPA1073.
Step 2: Anthranilate <=> N-(5-Phospho-D-ribosyl)anthranilate. Reaction R01073. No gene is listed for this step.
Step 3: N-(5-Phospho-D-ribosyl)anthranilate <=> 1-(2-Carboxyphenylamino)-1-deoxy-D-ribulose 5-phosphate (R03509, EC 5.3.1.24). Catalysed by indole-3-glycerol phosphate synthase / phosphoribosylanthranilate isomerase: SSPA1071.
Step 4: 1-(2-Carboxyphenylamino)-1-deoxy-D-ribulose 5-phosphate <=> Indoleglycerol phosphate. 1-(2-Carboxyphenylamino)-1-deoxy-D-ribulose 5-phosphate <=> Indoleglycerol phosphate + CO2 + H2O (R03508, EC 4.1.1.48). Catalysed by indole-3-glycerol phosphate synthase / phosphoribosylanthranilate isomerase: SSPA1071.
Step 5: Indoleglycerol phosphate <=> L-Tryptophan. L-Serine + Indoleglycerol phosphate <=> L-Tryptophan + D-Glyceraldehyde 3-phosphate + H2O (R02722, EC 4.2.1.20). Catalysed by tryptophan synthase alpha chain: SSPA1069; tryptophan synthase beta chain: SSPA1070.

## Further reactions
* Prephenate => L-Arogenate. Oxaloacetate + L-Arogenate <=> L-Aspartate + Prephenate (R01731, EC 2.6.1.57). Catalysed by aromatic-amino-acid transaminase: SSPA3774.
* L-Arogenate => L-Phenylalanine. L-Arogenate <=> L-Phenylalanine + H2O + CO2 (R00691, EC 4.2.1.51, 4.2.1.91). Catalysed by cyclohexadienyl dehydratase: SSPA0932; chorismate mutase / prephenate dehydratase: SSPA2351.
* Indoleglycerol phosphate <=> Indole. Indoleglycerol phosphate <=> Indole + D-Glyceraldehyde 3-phosphate (R02340, EC 4.2.1.20). Catalysed by tryptophan synthase alpha chain: SSPA1069; tryptophan synthase beta chain: SSPA1070.
* Indole => L-Tryptophan. L-Serine + Indole <=> L-Tryptophan + H2O (R00674, EC 4.2.1.20). Catalysed by tryptophan synthase alpha chain: SSPA1069; tryptophan synthase beta chain: SSPA1070.

## Modules complete in this genome
* Shikimate pathway, phosphoenolpyruvate + erythrose-4P => chorismate (M00022)
* Phenylalanine biosynthesis, chorismate => phenylpyruvate => phenylalanine (M00024)
* Tyrosine biosynthesis, chorismate => HPP => tyrosine (M00025)
